Inositol phosphate metabolism in an organism or community that the file does not name
Subsystem of allOutput (diCenzo-GC/S_meliloti_pSymA_swapping), a genome-scale metabolic model of an organism or community that the file does not name. It holds 6 reactions and 7 genes.
The model file names no subsystems; reactions are grouped by the subsystem or pathway that their identifiers have in BiGG, VMH, KEGG or MetaCyc, so a group may be only a fragment of its pathway.

- H2O + Inositol 4-phosphate → H+ + Phosphate + L-Inositol in the cytosol. myo-Inositol 4-phosphate phosphahydrolase (EC 3.1.3.25), encoded by smc03994 or smb20362 or smb20159 or smb20150.
- 2-Inosose → H2O + DKDI in the cytosol. 2,4,6/3,5-Pentahydroxycyclohexanone hydro-lyase (EC 4.2.1.44), encoded by smc00433.
- H2O + DKDI → H+ + 5-Deoxy glucuronic acid in the cytosol. rxn12147 (EC 3.7.1.-, 3.7.1.22), encoded by smc01166.
- 5-Deoxy glucuronic acid ⇌ DKH in the cytosol. rxn12146 (EC 5.3.1.-), encoded by smc00432.
- H2O + Inositol 1-phosphate → H+ + Phosphate + L-Inositol in the cytosol. myo-Inositol 1-phosphate phosphahydrolase (EC 3.1.3.25), encoded by smc03994 or smb20362 or smb20159 or smb20150.
- DKHP ⇌ Glycerone-phosphate + 3-Oxopropanoate in the cytosol. 5-Dehydro-2-deoxy-D-glyconate-6-phosphate (EC 4.1.2.29), encoded by unknown gene.